Cardiolipin Biosynthesis CL(16:0/16:1(9Z)/18:0/18:1(11Z)) (SMP0098329, PW099352)

Organism: Drosophila melanogaster
Category: Metabolic

Description:
Cardiolipin (CL) is an important component of the inner mitochondrial membrane where it constitutes about 20% of the total lipid composition. It is essential for the optimal function of numerous enzymes that are involved in mitochondrial energy metabolism (Wikipedia). Cardiolipin biosynthesis occurs mainly in the mitochondria, but there also exists an alternative synthesis route for CDP-diacylglycerol that takes place in the endoplasmic reticulum. This second route may supplement this pathway. All membrane-localized enzymes are coloured dark green in the image. First, dihydroxyacetone phosphate (or glycerone phosphate) from glycolysis is used by the cytosolic enzyme glycerol-3-phosphate dehydrogenase [NAD(+)] to synthesize sn-glycerol 3-phosphate. Second, the mitochondrial outer membrane enzyme glycerol-3-phosphate acyltransferase esterifies an acyl-group to the sn-1 position of sn-glycerol 3-phosphate to form 1-acyl-sn-glycerol 3-phosphate (lysophosphatidic acid or LPA). Third, the enzyme 1-acyl-sn-glycerol-3-phosphate acyltransferase converts LPA into phosphatidic acid (PA or 1,2-diacyl-sn-glycerol 3-phosphate) by esterifying an acyl-group to the sn-2 position of the glycerol backbone. PA is then transferred to the inner mitochondrial membrane to continue cardiolipin synthesis. Fourth, magnesium-dependent phosphatidate cytidylyltransferase catalyzes the conversion of PA into CDP-diacylglycerol. Fifth, CDP-diacylglycerol--glycerol-3-phosphate 3-phosphatidyltransferase synthesizes phosphatidylglycerophosphate (PGP). Sixth, phosphatidylglycerophosphatase and protein-tyrosine phosphatase dephosphorylates PGP to form phosphatidylglycerol (PG). Last, cardiolipin synthase catalyzes the synthesis of cardiolipin by transferring a phosphatidyl group from a second CDP-diacylglycerol to PG. It requires a divalent metal cation cofactor.

Reactions and transport:
1. NADH + Dihydroxyacetone phosphate + Hydrogen Ion => NAD + Glycerol 3-phosphate; catalyst: Glycerol-3-phosphate dehydrogenase [NAD(+)], cytoplasmic (Gpdh)
2. Palmityl-CoA + Glycerol 3-phosphate => Coenzyme A + LPA(16:0/0:0); catalyst: BcDNA.GH07066 (mino)
3. LPA(16:0/0:0) + Palmitoleyl-CoA => Coenzyme A + PA(16:0/16:1(9Z)); catalyst: 1-acyl-sn-glycerol-3-phosphate acyltransferase (Agpat1)
4. Transport: PA(16:0/16:1(9Z)) [Mitochondrial Outer Membrane] => PA(16:0/16:1(9Z)) [Mitochondrial Inner Membrane]
5. Cytidine triphosphate + PA(16:0/16:1(9Z)) => CDP-DG(16:0/16:1(9Z)) + Pyrophosphate; catalyst: Phosphatidate cytidylyltransferase (CdsA-RA); EC 2.7.7.41
6. CDP-DG(16:0/16:1(9Z)) + Glycerol 3-phosphate => PGP(16:0/16:1(9Z)) + Cytidine monophosphate; catalyst: CDP-diacylglycerol--glycerol-3-phosphate 3-phosphatidyltransferase (PL D); EC 2.7.8.5
7. PGP(16:0/16:1(9Z)) + Water => PG(16:0/16:1(9Z)) + Phosphate; catalyst: Phosphatidylglycerophosphatase and protein-tyrosine phosphatase 1 (PTPMT1)
8. PG(16:0/16:1(9Z)) + CDP-DG(18:0/18:1(11Z)) => Cytidine monophosphate + CL(16:0/16:1(9Z)/18:0/18:1(11Z)); catalyst: Probable cardiolipin synthase (CMP-forming) (CLS)

Linked pathways:
Glycolysis via Dihydroxyacetone phosphate

Proteins:
Phosphatidate cytidylyltransferase (CdsA-RA, B6IDT4); BcDNA.GH07066 (mino, Q9Y137); 1-acyl-sn-glycerol-3-phosphate acyltransferase (Agpat1, Q9VYJ4); Glycerol-3-phosphate dehydrogenase [NAD(+)], cytoplasmic (Gpdh, Q9VML0); CDP-diacylglycerol--glycerol-3-phosphate 3-phosphatidyltransferase (PL D, Q9VE36); Phosphatidylglycerophosphatase and protein-tyrosine phosphatase 1 (PTPMT1, Q9VCI6); Probable cardiolipin synthase (CMP-forming) (CLS, Q9VBN4)

Metabolites:
CDP-DG(16:0/16:1(9Z)); CDP-DG(18:0/18:1(11Z)); CL(16:0/16:1(9Z)/18:0/18:1(11Z)); Coenzyme A; Cytidine monophosphate; Cytidine triphosphate; Dihydroxyacetone phosphate; Glycerol 3-phosphate; Hydrogen Ion; LPA(16:0/0:0); NAD; NADH; PA(16:0/16:1(9Z)); PG(16:0/16:1(9Z)); PGP(16:0/16:1(9Z)); Palmitoleyl-CoA; Palmityl-CoA; Phosphate; Pyrophosphate; Water